YL2 (AGStecher/OMM12-Resource): IMPSYN-HIGH-HCO3
Organism: Bifidobacterium animalis
6 reactions and 4 genes.

1. N6-(1,2-dicarboxyethyl)AMP AMP-lyase (fumarate-forming), EC 4.3.2.2
   Adenylosuccinate ⇌ AMP + Fumarate  (cytosol)
   Genes: QQQ90317_1
   KEGG R01083; MetaNetX MNXR95493

2. 1-(5'-Phosphoribosyl)-5-amino-4-(N-succinocarboxamide)-imidazole AMP-lyase, EC 4.3.2.2
   SAICAR ⇌ H+ + Fumarate + AICAR  (cytosol)
   Genes: QQQ90317_1
   MetaNetX MNXR95494

3. 10-Formyltetrahydrofolate:5'-phosphoribosyl-5-amino-4-imidazolecarboxamide formyltransferase, EC 2.1.2.3
   10-Formyltetrahydrofolate + AICAR ⇌ Tetrahydrofolate + FAICAR  (cytosol)
   Genes: QQQ90182_1
   KEGG R04560; MetaNetX MNXR95639

4. IMP 1,2-hydrolase (decyclizing), EC 3.5.4.10
   H2O + IMP ⇌ FAICAR  (cytosol)
   Genes: QQQ90182_1
   KEGG R01127; MetaNetX MNXR100783

5. NCAIR synthetase and NCAIR mutase, EC 6.3.4.18
   ATP + H2CO3 + AIR → H+ + ADP + Phosphate + 5'-Phosphoribosyl-4-carboxy-5-aminoimidazole  (cytosol)
   Genes: QQQ90362_1

6. 1-(5-Phosphoribosyl)-5-amino-4-carboxyimidazole:L-aspartate ligase (ADP-forming), EC 6.3.2.6
   ATP + L-Aspartate + 5'-Phosphoribosyl-4-carboxy-5-aminoimidazole → H+ + ADP + Phosphate + SAICAR  (cytosol)
   Genes: QQQ90346_1
   MetaNetX MNXR103158